One subsystem of Path2Models BMID000000141858, a genome-scale metabolic model of Bifidobacterium animalis subsp. lactis CNCM I-2494: 3 reactions and 3 genes.
The model assigns no subsystems; reactions are grouped by the KEGG pathway of their KEGG reaction, so a group may be only a fragment of its pathway. Arrows are two-way because the pipeline did not curate directions.

1. L-tyrosine:2-oxoglutarate aminotransferase, EC 2.6.1.1, 2.6.1.5, 2.6.1.57, 2.6.1.9
   2-oxoglutarate + L-tyrosine zwitterion ⇌ 3-(4-hydroxyphenyl)pyruvate + L-glutamate  (intracellular)
   Genes: BALAC2494_00869 or BALAC2494_01489
   KEGG R00734

2. 2-polyprenylphenol,NADPH:oxygen oxidoreductase (6-hydroxylating)
   H2O + NADP(+) + 2-Polyprenyl-6-hydroxyphenol ⇌ H(+) + dioxygen + 2-Polyprenylphenol + NADPH  (intracellular)
   Genes: BALAC2494_00924
   KEGG R08768

3. R04987, EC 1.14.13.-
   3-(all-trans-octaprenyl)benzene-1,2-diol + H2O + NADP(+) ⇌ H(+) + 2-octaprenylphenol + dioxygen + NADPH  (intracellular)
   Genes: BALAC2494_00924
   KEGG R04987

Subsystem: Ubiquinone and other terpenoid-quinone biosynthesis